blankName (QuantitativeBiology/ai-hackathon-humangem): Carnitine shuttle (endoplasmic reticular)
Organism: Homo sapiens
131 reactions and 7 genes.

1. Acetyl-CoA:carnitine O-acetyltransferase, EC 2.3.1.7
   CoA + O-acetylcarnitine ⇌ acetyl-CoA + L-carnitine  (endoplasmic reticulum)
   Genes: CRAT
   Evidence: PMID 14598172, 2351134, 6361812, 8132483

2. MAR02778
   L-carnitine [cytosol] + O-acetylcarnitine [endoplasmic reticulum] ⇌ L-carnitine [endoplasmic reticulum] + O-acetylcarnitine [cytosol]
   Genes: SLC22A5
   Evidence: PMID 14598172, 18406340, 6361812, 8132483, 1735445, 1988962, 2351134, 2355017, 7892212

3. MAR02783
   L-carnitine [cytosol] + malonyl-carnitine [endoplasmic reticulum] ⇌ L-carnitine [endoplasmic reticulum] + malonyl-carnitine [cytosol]
   Genes: SLC25A20 or SLC25A29
   Evidence: PMID 14598172, 18406340, 6361812, 8132483, 1735445, 1988962, 2351134, 2355017, 7892212

4. palmitoyl-CoA:L-carnitine O-palmitoyltransferase, EC 2.3.1.7
   CoA + malonyl-carnitine ⇌ L-carnitine + malonyl-CoA  (endoplasmic reticulum)
   Genes: CRAT
   Evidence: PMID 1735445, 1988962, 2355017, 6361812, 7892212

5. MAR02787
   dodecanoylcarnitine [endoplasmic reticulum] + L-carnitine [cytosol] ⇌ dodecanoylcarnitine [cytosol] + L-carnitine [endoplasmic reticulum]
   Genes: SLC22A5

6. MAR02788, EC 2.3.1.7
   CoA + dodecanoylcarnitine ⇌ lauroyl-CoA + L-carnitine  (endoplasmic reticulum)
   Genes: CRAT

7. MAR02789
   L-carnitine [cytosol] + tridecanoylcarnitine [endoplasmic reticulum] ⇌ L-carnitine [endoplasmic reticulum] + tridecanoylcarnitine [cytosol]
   Genes: SLC22A5

8. MAR02790, EC 2.3.1.7
   CoA + tridecanoylcarnitine ⇌ L-carnitine + tridecanoyl-CoA  (endoplasmic reticulum)
   Genes: CRAT

9. MAR02791
   L-carnitine [cytosol] + tetradecanoylcarnitine [endoplasmic reticulum] ⇌ L-carnitine [endoplasmic reticulum] + tetradecanoylcarnitine [cytosol]
   Genes: SLC22A5

10. MAR02792, EC 2.3.1.7
   CoA + tetradecanoylcarnitine ⇌ L-carnitine + myristoyl-CoA  (endoplasmic reticulum)
   Genes: CRAT

11. MAR02793
   L-carnitine [cytosol] + tetradecenoylcarnitine(5) [endoplasmic reticulum] ⇌ L-carnitine [endoplasmic reticulum] + tetradecenoylcarnitine(5) [cytosol]
   Genes: SLC22A5

12. MAR02794, EC 2.3.1.7
   (9E)-tetradecenoyl-CoA + L-carnitine ⇌ CoA + tetradecenoylcarnitine(5)  (endoplasmic reticulum)
   Genes: CRAT

13. MAR02795
   L-carnitine [cytosol] + tetradecenoylcarnitine(7) [endoplasmic reticulum] ⇌ L-carnitine [endoplasmic reticulum] + tetradecenoylcarnitine(7) [cytosol]
   Genes: SLC22A5

14. MAR02796, EC 2.3.1.7
   (7Z)-tetradecenoyl-CoA + L-carnitine ⇌ CoA + tetradecenoylcarnitine(7)  (endoplasmic reticulum)
   Genes: CRAT

15. MAR02797
   L-carnitine [cytosol] + tetradecenoylcarnitine(9) [endoplasmic reticulum] ⇌ L-carnitine [endoplasmic reticulum] + tetradecenoylcarnitine(9) [cytosol]
   Genes: SLC22A5

16. MAR02798, EC 2.3.1.7
   5-tetradecenoyl-CoA + L-carnitine ⇌ CoA + tetradecenoylcarnitine(9)  (endoplasmic reticulum)
   Genes: CRAT

17. MAR02799
   L-carnitine [cytosol] + pentadecanoylcarnitine [endoplasmic reticulum] ⇌ L-carnitine [endoplasmic reticulum] + pentadecanoylcarnitine [cytosol]
   Genes: SLC22A5

18. MAR02800, EC 2.3.1.7
   CoA + pentadecanoylcarnitine ⇌ L-carnitine + pentadecanoyl-CoA  (endoplasmic reticulum)
   Genes: CRAT

19. MAR02801
   L-carnitine [cytosol] + L-palmitoylcarnitine [endoplasmic reticulum] ⇌ L-carnitine [endoplasmic reticulum] + L-palmitoylcarnitine [cytosol]
   Genes: SLC22A5
   Evidence: PMID 14598172, 18406340, 6361812, 8132483, 1735445, 1988962, 2351134, 2355017, 7892212, 9399886

20. palmitoyl-CoA:L-carnitine O-palmitoyltransferase, EC 2.3.1.7
   CoA + L-palmitoylcarnitine ⇌ L-carnitine + palmitoyl-CoA  (endoplasmic reticulum)
   Genes: CRAT
   Evidence: PMID 1735445, 1988962, 2355017, 6361812, 7892212, 7711730

21. MAR02805
   hexadecenoylcarnitine(9) [endoplasmic reticulum] + L-carnitine [cytosol] ⇌ hexadecenoylcarnitine(9) [cytosol] + L-carnitine [endoplasmic reticulum]
   Genes: SLC22A5

22. MAR02806, EC 2.3.1.7
   7-hexadecenoyl-CoA + L-carnitine ⇌ CoA + hexadecenoylcarnitine(9)  (endoplasmic reticulum)
   Genes: CRAT

23. MAR02807
   L-carnitine [cytosol] + palmitoleoyl-carnitine [endoplasmic reticulum] ⇌ L-carnitine [endoplasmic reticulum] + palmitoleoyl-carnitine [cytosol]
   Genes: SLC22A5
   Evidence: PMID 14598172, 18406340, 6361812, 8132483, 1735445, 1988962, 2351134, 2355017, 7892212

24. palmitoyl-CoA:L-carnitine O-palmitoyltransferase, EC 2.3.1.7
   CoA + palmitoleoyl-carnitine ⇌ L-carnitine + palmitoleoyl-CoA  (endoplasmic reticulum)
   Genes: CRAT
   Evidence: PMID 1735445, 1988962, 2355017, 6361812, 7892212

25. MAR02811
   heptadecanoylcarnitine [endoplasmic reticulum] + L-carnitine [cytosol] ⇌ heptadecanoylcarnitine [cytosol] + L-carnitine [endoplasmic reticulum]
   Genes: SLC22A5

26. MAR02812, EC 2.3.1.7
   CoA + heptadecanoylcarnitine ⇌ heptadecanoyl-CoA + L-carnitine  (endoplasmic reticulum)
   Genes: CRAT

27. MAR02813
   heptadecenoylcarnitine(7) [endoplasmic reticulum] + L-carnitine [cytosol] ⇌ heptadecenoylcarnitine(7) [cytosol] + L-carnitine [endoplasmic reticulum]
   Genes: SLC22A5

28. MAR02814, EC 2.3.1.7
   (10Z)-heptadecenoyl-CoA + L-carnitine ⇌ CoA + heptadecenoylcarnitine(7)  (endoplasmic reticulum)
   Genes: CRAT

29. MAR02815
   heptadecenoylcarnitine(8) [endoplasmic reticulum] + L-carnitine [cytosol] ⇌ heptadecenoylcarnitine(8) [cytosol] + L-carnitine [endoplasmic reticulum]
   Genes: SLC22A5

30. MAR02816, EC 2.3.1.7
   9-heptadecenoyl-CoA + L-carnitine ⇌ CoA + heptadecenoylcarnitine(8)  (endoplasmic reticulum)
   Genes: CRAT

31. MAR02817
   L-carnitine [cytosol] + stearoylcarnitine [endoplasmic reticulum] ⇌ L-carnitine [endoplasmic reticulum] + stearoylcarnitine [cytosol]
   Genes: SLC22A5

32. MAR02819, EC 2.3.1.7
   CoA + stearoylcarnitine ⇌ L-carnitine + stearoyl-CoA  (endoplasmic reticulum)
   Genes: CRAT

33. MAR02821
   L-carnitine [cytosol] + octadecenoylcarnitine(5) [endoplasmic reticulum] ⇌ L-carnitine [endoplasmic reticulum] + octadecenoylcarnitine(5) [cytosol]
   Genes: SLC22A5

34. MAR02822, EC 2.3.1.7
   (13Z)-octadecenoyl-CoA + L-carnitine ⇌ CoA + octadecenoylcarnitine(5)  (endoplasmic reticulum)
   Genes: CRAT

35. MAR02823
   L-carnitine [cytosol] + octadecenoylcarnitine(7) [endoplasmic reticulum] ⇌ L-carnitine [endoplasmic reticulum] + octadecenoylcarnitine(7) [cytosol]
   Genes: SLC22A5

36. MAR02824, EC 2.3.1.7
   CoA + octadecenoylcarnitine(7) ⇌ cis-vaccenoyl-CoA + L-carnitine  (endoplasmic reticulum)
   Genes: CRAT

37. MAR02825
   L-carnitine [endoplasmic reticulum] + L-oleoylcarnitine [cytosol] → L-carnitine [cytosol] + L-oleoylcarnitine [endoplasmic reticulum]
   Genes: SLC22A5
   Evidence: PMID 14598172, 18406340, 6361812, 8132483, 1735445, 1988962, 2351134, 2355017, 7892212

38. MAR02831
   L-carnitine [cytosol] + octadecenoylcarnitine(11) [endoplasmic reticulum] ⇌ L-carnitine [endoplasmic reticulum] + octadecenoylcarnitine(11) [cytosol]
   Genes: SLC22A5

39. MAR02827, EC 2.3.1.7
   CoA + L-oleoylcarnitine ⇌ L-carnitine + oleoyl-CoA  (endoplasmic reticulum)
   Genes: CRAT
   Evidence: PMID 1735445, 1988962, 2355017, 6361812, 7892212

40. MAR02829
   (9E)-octadecenoylcarnitine [cytosol] + L-carnitine [endoplasmic reticulum] → (9E)-octadecenoylcarnitine [endoplasmic reticulum] + L-carnitine [cytosol]
   Genes: SLC22A5

41. MAR02830, EC 2.3.1.7
   (9E)-octadecenoylcarnitine + CoA → (9E)-octadecenoyl-CoA + L-carnitine  (endoplasmic reticulum)
   Genes: CRAT

42. MAR02832, EC 2.3.1.7
   (7Z)-octadecenoyl-CoA + L-carnitine ⇌ CoA + octadecenoylcarnitine(11)  (endoplasmic reticulum)
   Genes: CRAT

43. MAR02833
   (6Z,9Z)-octadecadienoylcarnitine [cytosol] + L-carnitine [endoplasmic reticulum] → (6Z,9Z)-octadecadienoylcarnitine [endoplasmic reticulum] + L-carnitine [cytosol]
   Genes: SLC22A5

44. MAR02834, EC 2.3.1.7
   (6Z,9Z)-octadecadienoylcarnitine + CoA → (6Z,9Z)-octadecadienoyl-CoA + L-carnitine  (endoplasmic reticulum)
   Genes: CRAT

45. MAR02835
   L-carnitine [cytosol] + nonadecanoylcarnitine [endoplasmic reticulum] ⇌ L-carnitine [endoplasmic reticulum] + nonadecanoylcarnitine [cytosol]
   Genes: SLC22A5

46. MAR02836, EC 2.3.1.7
   CoA + nonadecanoylcarnitine ⇌ L-carnitine + nonadecanoyl-CoA  (endoplasmic reticulum)
   Genes: CRAT

47. MAR02837
   eicosanoylcarnitine [endoplasmic reticulum] + L-carnitine [cytosol] ⇌ eicosanoylcarnitine [cytosol] + L-carnitine [endoplasmic reticulum]
   Genes: SLC22A5

48. MAR02838, EC 2.3.1.7
   CoA + eicosanoylcarnitine ⇌ eicosanoyl-CoA + L-carnitine  (endoplasmic reticulum)
   Genes: CRAT

49. MAR02839
   eicosenoylcarnitine(9) [endoplasmic reticulum] + L-carnitine [cytosol] ⇌ eicosenoylcarnitine(9) [cytosol] + L-carnitine [endoplasmic reticulum]
   Genes: SLC22A5

50. MAR02840, EC 2.3.1.7
   (11Z)-eicosenoyl-CoA + L-carnitine ⇌ CoA + eicosenoylcarnitine(9)  (endoplasmic reticulum)
   Genes: CRAT

51. MAR02841
   eicosenoylcarnitine(11) [endoplasmic reticulum] + L-carnitine [cytosol] ⇌ eicosenoylcarnitine(11) [cytosol] + L-carnitine [endoplasmic reticulum]
   Genes: SLC22A5

52. MAR02842, EC 2.3.1.7
   9-eicosenoyl-CoA + L-carnitine ⇌ CoA + eicosenoylcarnitine(11)  (endoplasmic reticulum)
   Genes: CRAT

53. MAR02843
   eicosenoylcarnitine(7) [endoplasmic reticulum] + L-carnitine [cytosol] ⇌ eicosenoylcarnitine(7) [cytosol] + L-carnitine [endoplasmic reticulum]
   Genes: SLC22A5

54. MAR02844, EC 2.3.1.7
   (13Z)-eicosenoyl-CoA + L-carnitine ⇌ CoA + eicosenoylcarnitine(7)  (endoplasmic reticulum)
   Genes: CRAT

55. MAR02845
   (8Z,11Z)-eicosadienoylcarnitine [cytosol] + L-carnitine [endoplasmic reticulum] ⇌ (8Z,11Z)-eicosadienoylcarnitine [endoplasmic reticulum] + L-carnitine [cytosol]
   Genes: SLC22A5

56. MAR02846, EC 2.3.1.7
   (8Z,11Z)-eicosadienoyl-CoA + L-carnitine ⇌ (8Z,11Z)-eicosadienoylcarnitine + CoA  (endoplasmic reticulum)
   Genes: CRAT

57. MAR02847
   (5Z,8Z,11Z)-eicosatrienoylcarnitine [cytosol] + L-carnitine [endoplasmic reticulum] ⇌ (5Z,8Z,11Z)-eicosatrienoylcarnitine [endoplasmic reticulum] + L-carnitine [cytosol]
   Genes: SLC22A5

58. MAR02848, EC 2.3.1.7
   (5Z,8Z,11Z)-eicosatrienoyl-CoA + L-carnitine ⇌ (5Z,8Z,11Z)-eicosatrienoylcarnitine + CoA  (endoplasmic reticulum)
   Genes: CRAT

59. MAR02849
   heneicosanoylcarnitine [endoplasmic reticulum] + L-carnitine [cytosol] ⇌ heneicosanoylcarnitine [cytosol] + L-carnitine [endoplasmic reticulum]
   Genes: SLC22A5

60. MAR02850, EC 2.3.1.7
   CoA + heneicosanoylcarnitine ⇌ heneicosanoyl-CoA + L-carnitine  (endoplasmic reticulum)
   Genes: CRAT

61. MAR02851
   docosanoylcarnitine [endoplasmic reticulum] + L-carnitine [cytosol] ⇌ docosanoylcarnitine [cytosol] + L-carnitine [endoplasmic reticulum]
   Genes: SLC22A5

62. MAR02852, EC 2.3.1.7
   CoA + docosanoylcarnitine ⇌ docosanoyl-CoA + L-carnitine  (endoplasmic reticulum)
   Genes: CRAT

63. MAR02853
   docosenoylcarnitine [endoplasmic reticulum] + L-carnitine [cytosol] ⇌ docosenoylcarnitine [cytosol] + L-carnitine [endoplasmic reticulum]
   Genes: SLC22A5

64. MAR02854, EC 2.3.1.7
   (13Z)-docosenoyl-CoA + L-carnitine ⇌ CoA + docosenoylcarnitine  (endoplasmic reticulum)
   Genes: CRAT

65. MAR02855
   docosenoylcarnitine(11) [endoplasmic reticulum] + L-carnitine [cytosol] ⇌ docosenoylcarnitine(11) [cytosol] + L-carnitine [endoplasmic reticulum]
   Genes: SLC22A5

66. MAR02856, EC 2.3.1.7
   (11Z)-docosenoyl-CoA + L-carnitine ⇌ CoA + docosenoylcarnitine(11)  (endoplasmic reticulum)
   Genes: CRAT

67. MAR02857
   L-carnitine [cytosol] + octadecatrienoylcarnitine [endoplasmic reticulum] ⇌ L-carnitine [endoplasmic reticulum] + octadecatrienoylcarnitine [cytosol]
   Genes: SLC22A5

68. MAR02859, EC 2.3.1.7
   CoA + octadecatrienoylcarnitine ⇌ L-carnitine + linolenoyl-CoA  (endoplasmic reticulum)
   Genes: CRAT

69. MAR02861
   (6Z,9Z,12Z,15Z)-octadecatetraenoylcarnitine [cytosol] + L-carnitine [endoplasmic reticulum] ⇌ (6Z,9Z,12Z,15Z)-octadecatetraenoylcarnitine [endoplasmic reticulum] + L-carnitine [cytosol]
   Genes: SLC22A5

70. MAR02862, EC 2.3.1.7
   (6Z,9Z,12Z,15Z)-octadecatetraenoyl-CoA + L-carnitine ⇌ (6Z,9Z,12Z,15Z)-octadecatetraenoylcarnitine + CoA  (endoplasmic reticulum)
   Genes: CRAT

71. MAR02863
   (8Z,11Z,14Z,17Z)-eicosatetraenoylcarnitine [cytosol] + L-carnitine [endoplasmic reticulum] ⇌ (8Z,11Z,14Z,17Z)-eicosatetraenoylcarnitine [endoplasmic reticulum] + L-carnitine [cytosol]
   Genes: SLC22A5

72. MAR02864, EC 2.3.1.7
   (8Z,11Z,14Z,17Z)-eicosatetraenoyl-CoA + L-carnitine ⇌ (8Z,11Z,14Z,17Z)-eicosatetraenoylcarnitine + CoA  (endoplasmic reticulum)
   Genes: CRAT

73. MAR02865
   (5Z,8Z,11Z,14Z,17Z)-eicosapentaenoylcarnitine [cytosol] + L-carnitine [endoplasmic reticulum] ⇌ (5Z,8Z,11Z,14Z,17Z)-eicosapentaenoylcarnitine [endoplasmic reticulum] + L-carnitine [cytosol]
   Genes: SLC22A5

74. MAR02866, EC 2.3.1.7
   (5Z,8Z,11Z,14Z,17Z)-eicosapentaenoyl-CoA + L-carnitine ⇌ (5Z,8Z,11Z,14Z,17Z)-eicosapentaenoylcarnitine + CoA  (endoplasmic reticulum)
   Genes: CRAT

75. MAR02867
   (7Z,10Z,13Z,16Z,19Z)-docosapentaenoylcarnitine [cytosol] + L-carnitine [endoplasmic reticulum] ⇌ (7Z,10Z,13Z,16Z,19Z)-docosapentaenoylcarnitine [endoplasmic reticulum] + L-carnitine [cytosol]
   Genes: SLC22A5

76. MAR02868, EC 2.3.1.7
   (7Z,10Z,13Z,16Z,19Z)-docosapentaenoyl-CoA + L-carnitine ⇌ (7Z,10Z,13Z,16Z,19Z)-docosapentaenoylcarnitine + CoA  (endoplasmic reticulum)
   Genes: CRAT

77. MAR02869
   docosahexaenoylcarnitine [endoplasmic reticulum] + L-carnitine [cytosol] ⇌ docosahexaenoylcarnitine [cytosol] + L-carnitine [endoplasmic reticulum]
   Genes: SLC22A5

78. MAR02870, EC 2.3.1.7
   (4Z,7Z,10Z,13Z,16Z,19Z)-docosahexaenoyl-CoA + L-carnitine ⇌ CoA + docosahexaenoylcarnitine  (endoplasmic reticulum)
   Genes: CRAT

79. MAR02871
   (11Z,14Z,17Z)-eicosatrienoylcarnitine [cytosol] + L-carnitine [endoplasmic reticulum] ⇌ (11Z,14Z,17Z)-eicosatrienoylcarnitine [endoplasmic reticulum] + L-carnitine [cytosol]
   Genes: SLC22A5

80. MAR02872, EC 2.3.1.7
   (11Z,14Z,17Z)-eicosatrienoyl-CoA + L-carnitine ⇌ (11Z,14Z,17Z)-eicosatrienoylcarnitine + CoA  (endoplasmic reticulum)
   Genes: CRAT

81. MAR02873
   13,16,19-docosatrienoylcarnitine [cytosol] + L-carnitine [endoplasmic reticulum] ⇌ 13,16,19-docosatrienoylcarnitine [endoplasmic reticulum] + L-carnitine [cytosol]
   Genes: SLC22A5

82. MAR02874, EC 2.3.1.7
   13,16,19-docosatrienoyl-CoA + L-carnitine ⇌ 13,16,19-docosatrienoylcarnitine + CoA  (endoplasmic reticulum)
   Genes: CRAT

83. MAR02875
   10,13,16,19-docosatetraenoylcarnitine [cytosol] + L-carnitine [endoplasmic reticulum] ⇌ 10,13,16,19-docosatetraenoylcarnitine [endoplasmic reticulum] + L-carnitine [cytosol]
   Genes: SLC22A5

84. MAR02876, EC 2.3.1.7
   10,13,16,19-docosatetraenoyl-CoA + L-carnitine ⇌ 10,13,16,19-docosatetraenoylcarnitine + CoA  (endoplasmic reticulum)
   Genes: CRAT

85. MAR02878
   12,15,18,21-tetracosatetraenoylcarnitine [cytosol] + L-carnitine [endoplasmic reticulum] ⇌ 12,15,18,21-tetracosatetraenoylcarnitine [endoplasmic reticulum] + L-carnitine [cytosol]
   Genes: SLC22A5

86. MAR02879, EC 2.3.1.7
   12,15,18,21-tetracosatetraenoyl-CoA + L-carnitine ⇌ 12,15,18,21-tetracosatetraenoylcarnitine + CoA  (endoplasmic reticulum)
   Genes: CRAT

87. MAR02880
   L-carnitine [cytosol] + linoleic-carnitine [endoplasmic reticulum] ⇌ L-carnitine [endoplasmic reticulum] + linoleic-carnitine [cytosol]
   Genes: SLC22A5

88. palmitoyl-CoA:L-carnitine O-palmitoyltransferase, EC 2.3.1.7
   CoA + linoleic-carnitine ⇌ L-carnitine + linoleoyl-CoA  (endoplasmic reticulum)
   Genes: CRAT

89. MAR02884
   gamma-linolenoylcarnitine [endoplasmic reticulum] + L-carnitine [cytosol] ⇌ gamma-linolenoylcarnitine [cytosol] + L-carnitine [endoplasmic reticulum]
   Genes: SLC22A5

90. MAR02886, EC 2.3.1.7
   CoA + gamma-linolenoylcarnitine ⇌ gamma-linolenoyl-CoA + L-carnitine  (endoplasmic reticulum)
   Genes: CRAT

91. MAR02888
   eicosatrienoylcarnitine [endoplasmic reticulum] + L-carnitine [cytosol] ⇌ eicosatrienoylcarnitine [cytosol] + L-carnitine [endoplasmic reticulum]
   Genes: SLC22A5

92. MAR02890, EC 2.3.1.7
   CoA + eicosatrienoylcarnitine ⇌ dihomo-gamma-linolenoyl-CoA + L-carnitine  (endoplasmic reticulum)
   Genes: CRAT

93. MAR02892
   arachidonyl-carnitine [endoplasmic reticulum] + L-carnitine [cytosol] ⇌ arachidonyl-carnitine [cytosol] + L-carnitine [endoplasmic reticulum]
   Genes: SLC22A5

94. palmitoyl-CoA:L-carnitine O-palmitoyltransferase, EC 2.3.1.7
   arachidonyl-carnitine + CoA ⇌ arachidonyl-CoA + L-carnitine  (endoplasmic reticulum)
   Genes: CRAT

95. MAR02896
   L-carnitine [cytosol] + ocosatetraenoylcarnitine [endoplasmic reticulum] ⇌ L-carnitine [endoplasmic reticulum] + ocosatetraenoylcarnitine [cytosol]
   Genes: SLC22A5

96. MAR02897, EC 2.3.1.7
   (7Z,10Z,13Z,16Z)-docosatetraenoyl-CoA + L-carnitine ⇌ CoA + ocosatetraenoylcarnitine  (endoplasmic reticulum)
   Genes: CRAT

97. MAR02898
   (4Z,7Z,10Z,13Z,16Z)-docosapentaenoylcarnitine [cytosol] + L-carnitine [endoplasmic reticulum] ⇌ (4Z,7Z,10Z,13Z,16Z)-docosapentaenoylcarnitine [endoplasmic reticulum] + L-carnitine [cytosol]
   Genes: SLC22A5

98. MAR02899, EC 2.3.1.7
   (4Z,7Z,10Z,13Z,16Z)-docosapentaenoyl-CoA + L-carnitine ⇌ (4Z,7Z,10Z,13Z,16Z)-docosapentaenoylcarnitine + CoA  (endoplasmic reticulum)
   Genes: CRAT

99. MAR02900
   eicosadienoylcarnitine [endoplasmic reticulum] + L-carnitine [cytosol] ⇌ eicosadienoylcarnitine [cytosol] + L-carnitine [endoplasmic reticulum]
   Genes: SLC22A5

100. MAR02901, EC 2.3.1.7
   (11Z,14Z)-eicosadienoyl-CoA + L-carnitine ⇌ CoA + eicosadienoylcarnitine  (endoplasmic reticulum)
   Genes: CRAT

101. MAR02902
   (13Z,16Z)-docosadienoylcarnitine [cytosol] + L-carnitine [endoplasmic reticulum] ⇌ (13Z,16Z)-docosadienoylcarnitine [endoplasmic reticulum] + L-carnitine [cytosol]
   Genes: SLC22A5

102. MAR02903, EC 2.3.1.7
   (13Z,16Z)-docosadienoyl-CoA + L-carnitine ⇌ (13Z,16Z)-docosadienoylcarnitine + CoA + H+  (endoplasmic reticulum)
   Genes: CRAT

103. MAR02904
   10,13,16-docosatrienoylcarnitine [cytosol] + L-carnitine [endoplasmic reticulum] ⇌ 10,13,16-docosatrienoylcarnitine [endoplasmic reticulum] + L-carnitine [cytosol]
   Genes: SLC22A5

104. MAR02905, EC 2.3.1.7
   10,13,16-docosatrienoyl-CoA + L-carnitine ⇌ 10,13,16-docosatrienoylcarnitine + CoA  (endoplasmic reticulum)
   Genes: CRAT

105. MAR02906, EC 2.3.1.21
   CoA + tricosanoylcarnitine ⇌ L-carnitine + tricosanoyl-CoA  (cytosol)
   Genes: CPT1A or CPT1C or CPT1B

106. MAR02907
   L-carnitine [cytosol] + tricosanoylcarnitine [endoplasmic reticulum] ⇌ L-carnitine [endoplasmic reticulum] + tricosanoylcarnitine [cytosol]
   Genes: SLC22A5

107. MAR02908, EC 2.3.1.7
   CoA + tricosanoylcarnitine ⇌ L-carnitine + tricosanoyl-CoA  (endoplasmic reticulum)
   Genes: CRAT

108. MAR02910
   L-carnitine [cytosol] + tetracosanoylcarnitine [endoplasmic reticulum] ⇌ L-carnitine [endoplasmic reticulum] + tetracosanoylcarnitine [cytosol]
   Genes: SLC22A5

109. MAR02911, EC 2.3.1.7
   CoA + tetracosanoylcarnitine ⇌ L-carnitine + tetracosanoyl-CoA  (endoplasmic reticulum)
   Genes: CRAT

110. MAR02913
   (15Z)-tetracosenoylcarnitine [cytosol] + L-carnitine [endoplasmic reticulum] ⇌ (15Z)-tetracosenoylcarnitine [endoplasmic reticulum] + L-carnitine [cytosol]
   Genes: SLC22A5

111. MAR02914, EC 2.3.1.7
   (15Z)-tetracosenoyl-CoA + L-carnitine ⇌ (15Z)-tetracosenoylcarnitine + CoA  (endoplasmic reticulum)
   Genes: CRAT

112. MAR02909, EC 2.3.1.21
   CoA + tetracosanoylcarnitine ⇌ L-carnitine + tetracosanoyl-CoA  (cytosol)
   Genes: CPT1A or CPT1C or CPT1B

113. MAR02912, EC 2.3.1.21
   (15Z)-tetracosenoyl-CoA + L-carnitine ⇌ (15Z)-tetracosenoylcarnitine + CoA  (cytosol)
   Genes: CPT1A or CPT1C or CPT1B

114. MAR02915, EC 2.3.1.21
   CoA + hexacosanoylcarnitine ⇌ hexacosanoyl-CoA + L-carnitine  (cytosol)
   Genes: CPT1A or CPT1C or CPT1B

115. MAR02916
   hexacosanoylcarnitine [endoplasmic reticulum] + L-carnitine [cytosol] ⇌ hexacosanoylcarnitine [cytosol] + L-carnitine [endoplasmic reticulum]
   Genes: SLC22A5

116. MAR02917, EC 2.3.1.7
   CoA + hexacosanoylcarnitine ⇌ hexacosanoyl-CoA + L-carnitine  (endoplasmic reticulum)
   Genes: CRAT

117. MAR02919
   hexacosenoylcarnitine [endoplasmic reticulum] + L-carnitine [cytosol] ⇌ hexacosenoylcarnitine [cytosol] + L-carnitine [endoplasmic reticulum]
   Genes: SLC22A5

118. MAR02918, EC 2.3.1.21
   CoA + hexacosenoylcarnitine ⇌ hexacosenoyl-CoA + L-carnitine  (cytosol)
   Genes: CPT1A or CPT1C or CPT1B

119. MAR02921, EC 2.3.1.21
   (9Z,12Z,15Z,18Z,21Z)-tetracosapentaenoyl-CoA + L-carnitine ⇌ (9Z,12Z,15Z,18Z,21Z)-tetracosapentaenoylcarnitine + CoA  (cytosol)
   Genes: CPT1A or CPT1C or CPT1B

120. MAR02922
   (9Z,12Z,15Z,18Z,21Z)-tetracosapentaenoylcarnitine [cytosol] + L-carnitine [endoplasmic reticulum] ⇌ (9Z,12Z,15Z,18Z,21Z)-tetracosapentaenoylcarnitine [endoplasmic reticulum] + L-carnitine [cytosol]
   Genes: SLC22A5

121. MAR02923, EC 2.3.1.7
   (9Z,12Z,15Z,18Z,21Z)-tetracosapentaenoyl-CoA + L-carnitine ⇌ (9Z,12Z,15Z,18Z,21Z)-tetracosapentaenoylcarnitine + CoA  (endoplasmic reticulum)
   Genes: CRAT

122. MAR02924, EC 2.3.1.21
   (9Z,12Z,15Z,18Z)-tetracosatetraenoyl-CoA + L-carnitine ⇌ (9Z,12Z,15Z,18Z)-tetracosatetraenoylcarnitine + CoA  (cytosol)
   Genes: CPT1A or CPT1C or CPT1B

123. MAR02925
   (9Z,12Z,15Z,18Z)-tetracosatetraenoylcarnitine [cytosol] + L-carnitine [endoplasmic reticulum] ⇌ (9Z,12Z,15Z,18Z)-tetracosatetraenoylcarnitine [endoplasmic reticulum] + L-carnitine [cytosol]
   Genes: SLC22A5

124. MAR02926, EC 2.3.1.7
   (9Z,12Z,15Z,18Z)-tetracosatetraenoyl-CoA + L-carnitine ⇌ (9Z,12Z,15Z,18Z)-tetracosatetraenoylcarnitine + CoA  (endoplasmic reticulum)
   Genes: CRAT

125. MAR02927, EC 2.3.1.21
   (6Z,9Z,12Z,15Z,18Z)-tetracosapentaenoyl-CoA + L-carnitine ⇌ (6Z,9Z,12Z,15Z,18Z)-tetracosapentaenoylcarnitine + CoA  (cytosol)
   Genes: CPT1A or CPT1C or CPT1B

126. MAR02928
   (6Z,9Z,12Z,15Z,18Z)-tetracosapentaenoylcarnitine [cytosol] + L-carnitine [endoplasmic reticulum] ⇌ (6Z,9Z,12Z,15Z,18Z)-tetracosapentaenoylcarnitine [endoplasmic reticulum] + L-carnitine [cytosol]
   Genes: SLC22A5

127. MAR02929, EC 2.3.1.7
   (6Z,9Z,12Z,15Z,18Z)-tetracosapentaenoyl-CoA + L-carnitine ⇌ (6Z,9Z,12Z,15Z,18Z)-tetracosapentaenoylcarnitine + CoA  (endoplasmic reticulum)
   Genes: CRAT

128. MAR02930, EC 2.3.1.21
   (6Z,9Z,12Z,15Z,18Z,21Z)-tetracosahexaenoyl-CoA + L-carnitine ⇌ (6Z,9Z,12Z,15Z,18Z,21Z)-tetracosahexaenoylcarnitine + CoA  (cytosol)
   Genes: CPT1A or CPT1C or CPT1B

129. MAR02931
   (6Z,9Z,12Z,15Z,18Z,21Z)-tetracosahexaenoylcarnitine [cytosol] + L-carnitine [endoplasmic reticulum] ⇌ (6Z,9Z,12Z,15Z,18Z,21Z)-tetracosahexaenoylcarnitine [endoplasmic reticulum] + L-carnitine [cytosol]
   Genes: SLC22A5

130. MAR02932, EC 2.3.1.7
   (6Z,9Z,12Z,15Z,18Z,21Z)-tetracosahexaenoyl-CoA + L-carnitine ⇌ (6Z,9Z,12Z,15Z,18Z,21Z)-tetracosahexaenoylcarnitine + CoA  (endoplasmic reticulum)
   Genes: CRAT

131. MAR02920, EC 2.3.1.7
   CoA + hexacosenoylcarnitine ⇌ hexacosenoyl-CoA + L-carnitine  (endoplasmic reticulum)
   Genes: CRAT

Genes: SLC22A5, CRAT, SLC25A20, SLC25A29, CPT1A, CPT1C, CPT1B